One subsystem of blankName (saracardoso/Metabolic_Models), a genome-scale metabolic model of Homo sapiens: 4034 reactions and 586 genes (part 9 of 21).

1363. MAR06183
   HCO3- [cytosol] + prostaglandin D1 [extracellular] + S-glutathionyl-ethacrynic acid [cytosol] → HCO3- [extracellular] + prostaglandin D1 [cytosol] + S-glutathionyl-ethacrynic acid [extracellular]
   Genes: SLCO1B1
   Evidence: PMID 14579113, 11076396 Closed in the default model.

1364. MAR06230
   GSH [cytosol] + HCO3- [cytosol] + prostaglandin D1 [extracellular] → GSH [extracellular] + HCO3- [extracellular] + prostaglandin D1 [cytosol]
   Genes: SLCO2A1
   Evidence: PMID 11076394, 11076396, 14579113 Closed in the default model.

1365. MAR06187
   glutathionyl-leukotriene C4 [cytosol] + HCO3- [cytosol] + prostaglandin D3 [extracellular] → glutathionyl-leukotriene C4 [extracellular] + HCO3- [extracellular] + prostaglandin D3 [cytosol]
   Genes: SLCO1B1
   Evidence: PMID 14579113, 11076396 Closed in the default model.

1366. MAR06267
   prostaglandin D3 [cytosol] → prostaglandin D3 [extracellular]
   Genes: SLC22A10
   Evidence: PMID 12883891, 12856180, 11023036, 1554704, 18021224, 4553030, 793184, 8725559, 8781017, 12739169 Closed in the default model.

1367. MAR06188
   HCO3- [cytosol] + prostaglandin D3 [extracellular] + S-glutathionyl-2-4-dinitrobenzene [cytosol] → HCO3- [extracellular] + prostaglandin D3 [cytosol] + S-glutathionyl-2-4-dinitrobenzene [extracellular]
   Genes: SLCO1B1
   Evidence: PMID 14579113, 11076396 Closed in the default model.

1368. MAR06189
   HCO3- [cytosol] + prostaglandin D3 [extracellular] + S-glutathionyl-ethacrynic acid [cytosol] → HCO3- [extracellular] + prostaglandin D3 [cytosol] + S-glutathionyl-ethacrynic acid [extracellular]
   Genes: SLCO1B1
   Evidence: PMID 14579113, 11076396 Closed in the default model.

1369. MAR06232
   GSH [cytosol] + HCO3- [cytosol] + prostaglandin D3 [extracellular] → GSH [extracellular] + HCO3- [extracellular] + prostaglandin D3 [cytosol]
   Genes: SLCO2A1
   Evidence: PMID 11076394, 11076396, 14579113 Closed in the default model.

1370. MAR06202
   glutathionyl-leukotriene C4 [cytosol] + HCO3- [cytosol] + prostaglandin F2beta [extracellular] → glutathionyl-leukotriene C4 [extracellular] + HCO3- [extracellular] + prostaglandin F2beta [cytosol]
   Genes: SLCO1B1
   Evidence: PMID 14579113, 11076396 Closed in the default model.

1371. MAR06271
   prostaglandin F2beta [cytosol] → prostaglandin F2beta [extracellular]
   Genes: SLC22A10
   Evidence: PMID 12883891, 12856180, 11023036, 1554704, 18021224, 4553030, 793184, 8725559, 8781017, 12739169 Closed in the default model.

1372. MAR06203
   HCO3- [cytosol] + prostaglandin F2beta [extracellular] + S-glutathionyl-2-4-dinitrobenzene [cytosol] → HCO3- [extracellular] + prostaglandin F2beta [cytosol] + S-glutathionyl-2-4-dinitrobenzene [extracellular]
   Genes: SLCO1B1
   Evidence: PMID 14579113, 11076396 Closed in the default model.

1373. MAR06204
   HCO3- [cytosol] + prostaglandin F2beta [extracellular] + S-glutathionyl-ethacrynic acid [cytosol] → HCO3- [extracellular] + prostaglandin F2beta [cytosol] + S-glutathionyl-ethacrynic acid [extracellular]
   Genes: SLCO1B1
   Evidence: PMID 14579113, 11076396 Closed in the default model.

1374. MAR06237
   GSH [cytosol] + HCO3- [cytosol] + prostaglandin F2beta [extracellular] → GSH [extracellular] + HCO3- [extracellular] + prostaglandin F2beta [cytosol]
   Genes: SLCO2A1
   Evidence: PMID 11076394, 11076396, 14579113 Closed in the default model.

1375. MAR06205
   glutathionyl-leukotriene C4 [cytosol] + HCO3- [cytosol] + prostaglandin G2 [extracellular] → glutathionyl-leukotriene C4 [extracellular] + HCO3- [extracellular] + prostaglandin G2 [cytosol]
   Genes: SLCO1B1
   Evidence: PMID 14579113, 11076396 Closed in the default model.

1376. MAR06272
   prostaglandin G2 [cytosol] → prostaglandin G2 [extracellular]
   Genes: SLC22A10
   Evidence: PMID 12883891, 12856180, 11023036, 1554704, 18021224, 4553030, 793184, 8725559, 8781017, 12739169 Closed in the default model.

1377. MAR06206
   HCO3- [cytosol] + prostaglandin G2 [extracellular] + S-glutathionyl-2-4-dinitrobenzene [cytosol] → HCO3- [extracellular] + prostaglandin G2 [cytosol] + S-glutathionyl-2-4-dinitrobenzene [extracellular]
   Genes: SLCO1B1
   Evidence: PMID 14579113, 11076396 Closed in the default model.

1378. MAR01306
   prostaglandin G2 [cytosol] → prostaglandin G2 [endoplasmic reticulum] Closed in the default model.

1379. MAR06207
   HCO3- [cytosol] + prostaglandin G2 [extracellular] + S-glutathionyl-ethacrynic acid [cytosol] → HCO3- [extracellular] + prostaglandin G2 [cytosol] + S-glutathionyl-ethacrynic acid [extracellular]
   Genes: SLCO1B1
   Evidence: PMID 14579113, 11076396 Closed in the default model.

1380. MAR06238
   GSH [cytosol] + HCO3- [cytosol] + prostaglandin G2 [extracellular] → GSH [extracellular] + HCO3- [extracellular] + prostaglandin G2 [cytosol]
   Genes: SLCO2A1
   Evidence: PMID 11076394, 11076396, 14579113 Closed in the default model.

1381. MAR06208
   glutathionyl-leukotriene C4 [cytosol] + HCO3- [cytosol] + prostaglandin H2 [extracellular] → glutathionyl-leukotriene C4 [extracellular] + HCO3- [extracellular] + prostaglandin H2 [cytosol]
   Genes: SLCO1B1
   Evidence: PMID 14579113, 11076396 Closed in the default model.

1382. MAR06273
   prostaglandin H2 [cytosol] → prostaglandin H2 [extracellular]
   Genes: SLC22A10
   Evidence: PMID 12883891, 12856180, 11023036, 1554704, 18021224, 4553030, 793184, 8725559, 8781017, 12739169 Closed in the default model.

1383. MAR06209
   HCO3- [cytosol] + prostaglandin H2 [extracellular] + S-glutathionyl-2-4-dinitrobenzene [cytosol] → HCO3- [extracellular] + prostaglandin H2 [cytosol] + S-glutathionyl-2-4-dinitrobenzene [extracellular]
   Genes: SLCO1B1
   Evidence: PMID 14579113, 11076396 Closed in the default model.

1384. MAR01311
   prostaglandin H2 [cytosol] → prostaglandin H2 [endoplasmic reticulum] Closed in the default model.

1385. MAR06210
   HCO3- [cytosol] + prostaglandin H2 [extracellular] + S-glutathionyl-ethacrynic acid [cytosol] → HCO3- [extracellular] + prostaglandin H2 [cytosol] + S-glutathionyl-ethacrynic acid [extracellular]
   Genes: SLCO1B1
   Evidence: PMID 14579113, 11076396 Closed in the default model.

1386. MAR06239
   GSH [cytosol] + HCO3- [cytosol] + prostaglandin H2 [extracellular] → GSH [extracellular] + HCO3- [extracellular] + prostaglandin H2 [cytosol]
   Genes: SLCO2A1
   Evidence: PMID 11076394, 11076396, 14579113 Closed in the default model.

1387. MAR08936
   HCO3- [cytosol] + prostaglandin H2 [extracellular] → HCO3- [extracellular] + prostaglandin H2 [cytosol]
   Genes: SLCO2A1 Closed in the default model.

1388. MAR06211
   glutathionyl-leukotriene C4 [cytosol] + HCO3- [cytosol] + prostaglandin I2 [extracellular] → glutathionyl-leukotriene C4 [extracellular] + HCO3- [extracellular] + prostaglandin I2 [cytosol]
   Genes: SLCO1B1
   Evidence: PMID 14579113, 11076396 Closed in the default model.

1389. MAR06274
   prostaglandin I2 [cytosol] → prostaglandin I2 [extracellular]
   Genes: SLC22A10
   Evidence: PMID 12883891, 12856180, 11023036, 1554704, 18021224, 4553030, 793184, 8725559, 8781017, 12739169 Closed in the default model.

1390. MAR06212
   HCO3- [cytosol] + prostaglandin I2 [extracellular] + S-glutathionyl-2-4-dinitrobenzene [cytosol] → HCO3- [extracellular] + prostaglandin I2 [cytosol] + S-glutathionyl-2-4-dinitrobenzene [extracellular]
   Genes: SLCO1B1
   Evidence: PMID 14579113, 11076396 Closed in the default model.

1391. MAR01309
   prostaglandin I2 [cytosol] → prostaglandin I2 [endoplasmic reticulum] Closed in the default model.

1392. Formation of Prostaglandin I2
   prostaglandin I2 → 15-Keto-Prostaglandin F2A  (cytosol)
   Evidence: PMID 21962087 Closed in the default model.

1393. MAR06213
   HCO3- [cytosol] + prostaglandin I2 [extracellular] + S-glutathionyl-ethacrynic acid [cytosol] → HCO3- [extracellular] + prostaglandin I2 [cytosol] + S-glutathionyl-ethacrynic acid [extracellular]
   Genes: SLCO1B1
   Evidence: PMID 14579113, 11076396 Closed in the default model.

1394. MAR06240
   GSH [cytosol] + HCO3- [cytosol] + prostaglandin I2 [extracellular] → GSH [extracellular] + HCO3- [extracellular] + prostaglandin I2 [cytosol]
   Genes: SLCO2A1
   Evidence: PMID 11076394, 11076396, 14579113 Closed in the default model.

1395. MAR08937
   HCO3- [cytosol] + prostaglandin I2 [extracellular] → HCO3- [extracellular] + prostaglandin I2 [cytosol] Closed in the default model.

1396. Resistance-Nodulation-Cell Division (Rnd) Tcdb:2.A.60.1.14
   glutathionyl-leukotriene C4 [cytosol] + HCO3- [cytosol] + Chenodeoxycholate [extracellular] → glutathionyl-leukotriene C4 [extracellular] + HCO3- [extracellular] + Chenodeoxycholate [cytosol]
   Genes: SLCO1A2
   Evidence: PMID 11076394, 11076396, 14579113

1397. ATP-Binding Cassette (ABC) Tcdb:3.A.1.208.2
   ATP [cytosol] + H2O [cytosol] + Chenodeoxycholate [cytosol] → ADP [cytosol] + H+ [cytosol] + Pi [cytosol] + Chenodeoxycholate [extracellular]
   Genes: ABCC2
   Evidence: PMID 14716480, 15209530, 15297262 Closed in the default model.

1398. Glycoside-Pentoside-Hexuronide (Gph):Cation Symporter Tcdb:2.A.28.1.1
   2 Na+ [extracellular] + Chenodeoxycholate [extracellular] → 2 Na+ [cytosol] + Chenodeoxycholate [cytosol]
   Genes: SLC10A1
   Evidence: PMID 11076396, 11819755, 17404808, 6384004 Closed in the default model.

1399. Facilitated Diffusion
   Chenodeoxycholate [cytosol] → Chenodeoxycholate [endoplasmic reticulum]
   Evidence: PMID 15975683 Closed in the default model.

1400. Formation of Sulfochenodeoxycholate
   PAPS + Chenodeoxycholate → H+ + PAP + sulfochenodeoxycholate  (cytosol)
   Genes: SULT2A1
   Evidence: PMID 19131563, 16949895

1401. Resistance-Nodulation-Cell Division (Rnd) Tcdb:2.A.60.1.14
   HCO3- [cytosol] + S-glutathionyl-2-4-dinitrobenzene [cytosol] + Chenodeoxycholate [extracellular] → HCO3- [extracellular] + S-glutathionyl-2-4-dinitrobenzene [extracellular] + Chenodeoxycholate [cytosol]
   Genes: SLCO1A2
   Evidence: PMID 11076394, 11076396, 14579113 Closed in the default model.

1402. Resistance-Nodulation-Cell Division (Rnd) Tcdb:2.A.60.1.14
   HCO3- [cytosol] + S-glutathionyl-ethacrynic acid [cytosol] + Chenodeoxycholate [extracellular] → HCO3- [extracellular] + S-glutathionyl-ethacrynic acid [extracellular] + Chenodeoxycholate [cytosol]
   Genes: SLCO1A2
   Evidence: PMID 11076394, 11076396, 14579113 Closed in the default model.

1403. Resistance-Nodulation-Cell Division (Rnd) Tcdb:2.A.60.1.5
   glutathionyl-leukotriene C4 [cytosol] + HCO3- [cytosol] + 10-HETE [extracellular] → 10-HETE [cytosol] + glutathionyl-leukotriene C4 [extracellular] + HCO3- [extracellular]
   Genes: SLCO1B1
   Evidence: PMID 11076396, 14579113 Closed in the default model.

1404. Transport of W-Hydroxyl Arachidonic Acid, Active Transport
   10-HETE [cytosol] + ATP [cytosol] + H2O [cytosol] → ADP [cytosol] + H+ [cytosol] + Pi [cytosol] + 10-HETE [extracellular]
   Evidence: PMID 24653705, 9831619, 5555776, 23104810 Closed in the default model.

1405. Resistance-Nodulation-Cell Division (Rnd) Tcdb:2.A.60.1.5
   HCO3- [cytosol] + S-glutathionyl-2-4-dinitrobenzene [cytosol] + 10-HETE [extracellular] → 10-HETE [cytosol] + HCO3- [extracellular] + S-glutathionyl-2-4-dinitrobenzene [extracellular]
   Genes: SLCO1B1
   Evidence: PMID 11076396, 14579113 Closed in the default model.

1406. Transport of W-Hydroxyl Arachidonic Acid, Diffusion
   10-HETE [cytosol] → 10-HETE [extracellular] Closed in the default model.

1407. Resistance-Nodulation-Cell Division (Rnd) Tcdb:2.A.60.1.5
   HCO3- [cytosol] + S-glutathionyl-ethacrynic acid [cytosol] + 10-HETE [extracellular] → 10-HETE [cytosol] + HCO3- [extracellular] + S-glutathionyl-ethacrynic acid [extracellular]
   Genes: SLCO1B1
   Evidence: PMID 11076396, 14579113 Closed in the default model.

1408. Resistance-Nodulation-Cell Division (Rnd) Tcdb:2.A.60.1.2
   GSH [cytosol] + HCO3- [cytosol] + 10-HETE [extracellular] → 10-HETE [cytosol] + GSH [extracellular] + HCO3- [extracellular]
   Genes: SLCO2A1
   Evidence: PMID 11076394, 11076396, 14579113 Closed in the default model.

1409. Organic Anion Transporter 5 Utilized Transport
   10-HETE [extracellular] → 10-HETE [cytosol]
   Genes: SLC22A10
   Evidence: PMID 11023036, 12739169, 12856180, 12883891, 1554704, 18021224, 4553030, 793184, 8725559, 8781017 Closed in the default model.

1410. MAR06251
   LTD4 [cytosol] → LTD4 [extracellular]
   Evidence: PMID 12883891, 12856180, 11023036, 1554704, 18021224, 4553030, 793184, 8725559, 8781017, 12739169 Closed in the default model.

1411. MAR06140
   HCO3- [cytosol] + LTD4 [extracellular] + S-glutathionyl-2-4-dinitrobenzene [cytosol] → HCO3- [extracellular] + LTD4 [cytosol] + S-glutathionyl-2-4-dinitrobenzene [extracellular]
   Genes: SLCO1B1
   Evidence: PMID 14579113, 11076396 Closed in the default model.

1412. MAR08553
   LTD4 [cytosol] → LTD4 [endoplasmic reticulum] Closed in the default model.

1413. MAR06141
   HCO3- [cytosol] + LTD4 [extracellular] + S-glutathionyl-ethacrynic acid [cytosol] → HCO3- [extracellular] + LTD4 [cytosol] + S-glutathionyl-ethacrynic acid [extracellular]
   Genes: SLCO1B1
   Evidence: PMID 14579113, 11076396 Closed in the default model.

1414. MAR06219
   GSH [cytosol] + HCO3- [cytosol] + LTD4 [extracellular] → GSH [extracellular] + HCO3- [extracellular] + LTD4 [cytosol]
   Genes: SLCO2A1
   Evidence: PMID 11076394, 11076396, 14579113 Closed in the default model.

1415. MAR04868
   malate [cytosol] + sulfite [mitochondria] → malate [mitochondria] + sulfite [cytosol]
   Genes: SLC25A10
   Evidence: PMID 14598172, 10585886, 4424886, 4441366, 5099217, 8329439 Closed in the default model.

1416. MAR03951
   Na+ [cytosol] + sulfite [cytosol] → Na+ [extracellular] + sulfite [extracellular] Closed in the default model.

1417. Transport of Methylmalonate, Antiport with Sulphite
   methylmalonate [cytosol] + sulfite [extracellular] → sulfite [cytosol] + methylmalonate [extracellular]
   Evidence: PMID 18213522 Closed in the default model.

1418. MAR04184, EC 1.8.2.1
   2 ferricytochrome C [mitochondria] + H2O [cytosol] + sulfite [cytosol] → 2 ferrocytochrome C [mitochondria] + 2 H+ [cytosol] + sulfate [cytosol]
   Genes: SUOX
   Evidence: PMID 17459792 Closed in the default model.

1419. MAR06522
   malate [cytosol] + thiosulfate [mitochondria] → malate [mitochondria] + thiosulfate [cytosol]
   Genes: SLC25A10 Closed in the default model.

1420. Transport Reaction for Malate
   malate [peroxisome] ⇌ malate [cytosol]
   Evidence: PMID 17173541

1421. Transport of L-Malate
   malate [extracellular] ⇌ malate [cytosol]

1422. MAR04854
   fumarate [cytosol] + succinate [mitochondria] → fumarate [mitochondria] + succinate [cytosol]
   Genes: SLC25A10
   Evidence: PMID 14598172, 17173541, 18406340, 10585886, 4424886, 4441366, 5099217, 8329439 Closed in the default model.

1423. MAR04862
   Pi [mitochondria] + succinate [cytosol] → Pi [cytosol] + succinate [mitochondria]
   Genes: SLC25A10
   Evidence: PMID 14598172, 10585886, 4424886, 4441366, 5099217, 8329439 Closed in the default model.

1424. MAR04863
   succinate [cytosol] + sulfate [mitochondria] → succinate [mitochondria] + sulfate [cytosol]
   Genes: SLC25A10
   Evidence: PMID 14598172, 10585886, 4424886, 4441366, 5099217, 8329439 Closed in the default model.

1425. MAR04864
   succinate [cytosol] + sulfite [mitochondria] → succinate [mitochondria] + sulfite [cytosol]
   Genes: SLC25A10
   Evidence: PMID 14598172, 10585886, 4424886, 4441366, 5099217, 8329439 Closed in the default model.

1426. MAR06987
   succinate [cytosol] ⇌ succinate [peroxisome]

1427. Transport by Oat1/Oat3 into Extracellular Space
   AKG [cytosol] + 5-hydroxytryptophol [extracellular] ⇌ 5-hydroxytryptophol [cytosol] + AKG [extracellular]
   Genes: SLC22A8 or SLC22A6
   Evidence: PMID 14737013

1428. Transport of L-2-Aminoadipate
   L-2-aminoadipate [extracellular] ⇌ L-2-aminoadipate [cytosol]

1429. MAR06053
   (R)-3-hydroxybutanoate [cytosol] + retinoate [extracellular] → (R)-3-hydroxybutanoate [extracellular] + retinoate [cytosol]
   Genes: SLC16A8 or SLC16A6 or SLC16A7 or SLC16A3 or SLC16A1 or SLC16A4 or SLC16A5
   Evidence: PMID 12739169 Closed in the default model.

1430. Pyruvate Transport by Smct1
   Na+ [extracellular] + pyruvate [extracellular] → Na+ [cytosol] + pyruvate [cytosol]
   Genes: SLC5A8 Closed in the default model.

1431. MAR05016
   (R)-3-hydroxybutanoate [cytosol] + H+ [cytosol] → (R)-3-hydroxybutanoate [mitochondria] + H+ [mitochondria]
   Genes: SLC16A1
   Evidence: PMID 12739169, 18305372

1432. MAR05015
   (R)-3-hydroxybutanoate [mitochondria] + H+ [inner mitochondria] → (R)-3-hydroxybutanoate [cytosol] + H+ [mitochondria]

1433. MAR05442
   ATP [cytosol] + GSH [cytosol] + H2O [cytosol] → ADP [cytosol] + GSH [extracellular] + H+ [cytosol] + Pi [cytosol]
   Genes: ABCC5 Closed in the default model.

1434. MAR06231
   GSH [cytosol] + HCO3- [cytosol] + prostaglandin D2 [extracellular] → GSH [extracellular] + HCO3- [extracellular] + prostaglandin D2 [cytosol]
   Genes: SLCO2A1
   Evidence: PMID 11076394, 11076396, 14579113 Closed in the default model.

1435. MAR06236
   GSH [cytosol] + HCO3- [cytosol] + prostaglandin F2alpha [extracellular] → GSH [extracellular] + HCO3- [extracellular] + prostaglandin F2alpha [cytosol]
   Genes: SLCO2A1
   Evidence: PMID 11076394, 11076396, 14579113 Closed in the default model.

1436. MAR04940
   GSH [cytosol] + Pi [mitochondria] → GSH [mitochondria] + Pi [cytosol]
   Genes: SLC25A10
   Evidence: PMID 15845418, 16600197, 9639574 Closed in the default model.

1437. MAR09014
   GSH [cytosol] → GSH [peroxisome]

1438. MAR01035
   GSH [cytosol] ⇌ GSH [endoplasmic reticulum]

1439. Utilized Transport, EC 1.8.1.9
   GSH [cytosol] → GSH [extracellular]
   Evidence: PMID 15845416 Closed in the default model.

1440. MAR06733
   dopamine [extracellular] + 2 Na+ [extracellular] → dopamine [cytosol] + 2 Na+ [cytosol]
   Genes: SLC6A2 or SLC6A3 Closed in the default model.

1441. MAR09614
   dopamine [extracellular] + Na+ [extracellular] → dopamine [cytosol] + Na+ [cytosol]
   Genes: SLC6A3 Closed in the default model.

1442. Dopa Transport by Ent4
   dopamine [extracellular] + H+ [extracellular] → dopamine [cytosol] + H+ [cytosol]
   Genes: SLC29A4 Closed in the default model.

1443. MAR08660
   cholate [extracellular] + 2 Na+ [extracellular] → cholate [cytosol] + 2 Na+ [cytosol]
   Genes: SLC10A1 or SLC10A2 Closed in the default model.

1444. MAR01666, EC 6.2.1.7
   cholate [mitochondria] → cholate [cytosol]
   Genes: SLC27A5 or SLC27A2
   Evidence: PMID 12543708

1445. MAR01679
   5beta-cholestane-3alpha,7alpha-diol [cytosol] → 5beta-cholestane-3alpha,7alpha-diol [mitochondria]
   Evidence: PMID 12543708 Closed in the default model.

1446. MAR01694, EC 2.3.1.176, 2.3.1.16
   3alpha,7alpha-dihydroxy-5beta-cholestanate [cytosol] → 3alpha,7alpha-dihydroxy-5beta-cholestanate [mitochondria]
   Genes: ACAA1 or HADHB or MYO5B or ACAA2
   Evidence: PMID 12543708 Closed in the default model.

1447. Lipid, Flip-Flop Intracellular Transport, EC 4.1.1.34
   3alpha,7alpha-dihydroxy-5beta-cholestanate [mitochondria] → 3alpha,7alpha-dihydroxy-5beta-cholestanate [peroxisome]
   Evidence: PMID 12840657 Closed in the default model.

1448. MAR01695
   3alpha,7alpha-dihydroxy-5beta-cholestanate [cytosol] → 3alpha,7alpha-dihydroxy-5beta-cholestanate [endoplasmic reticulum]
   Evidence: PMID 12543708 Closed in the default model.

1449. MAR01696
   3alpha,7alpha-dihydroxy-5beta-cholestanate [cytosol] + ATP [cytosol] + H2O [cytosol] → 3alpha,7alpha-dihydroxy-5beta-cholestanate [peroxisome] + ADP [cytosol] + H+ [cytosol] + Pi [cytosol]
   Genes: ABCD3
   Evidence: PMID 17173541 Closed in the default model.

1450. MAR01701
   25(R)DHCA-CoA [cytosol] ⇌ 25(R)DHCA-CoA [peroxisome]
   Evidence: PMID 12543708

1451. MAR01702
   25(R)DHCA-CoA [endoplasmic reticulum] + 2 ATP [endoplasmic reticulum] + 2 H2O [endoplasmic reticulum] → 25(R)DHCA-CoA [peroxisome] + 2 ADP [endoplasmic reticulum] + 2 H+ [endoplasmic reticulum] + 2 Pi [endoplasmic reticulum]
   Evidence: PMID 12543708, 17034878 Closed in the default model.

1452. MAR01717
   chenodeoxycholoyl-CoA [cytosol] ⇌ chenodeoxycholoyl-CoA [peroxisome]
   Evidence: PMID 10884298, 6469982

1453. MAR01725
   chenodeoxycholoyl-CoA [cytosol] → chenodeoxycholoyl-CoA [endoplasmic reticulum]
   Evidence: PMID 10884298, 6469982 Closed in the default model.

1454. MAR01744
   5beta-cholestan-3alpha,7alpha,12alpha,24(S)-tetrol [cytosol] → 5beta-cholestan-3alpha,7alpha,12alpha,24(S)-tetrol [mitochondria]
   Evidence: PMID 12543708 Closed in the default model.

1455. MAR01745
   5beta-cholestan-3alpha,7alpha,24(S)-triol [cytosol] → 5beta-cholestan-3alpha,7alpha,24(S)-triol [mitochondria]
   Evidence: PMID 12543708

1456. MAR01752
   tetraHCA [mitochondria] → tetraHCA [cytosol]
   Evidence: PMID 12543708 Closed in the default model.

1457. MAR01753
   3,7,24THCA [mitochondria] → 3,7,24THCA [cytosol]
   Evidence: PMID 12543708

1458. MAR01758
   25(R)TetraHCA-CoA [cytosol] → 25(R)TetraHCA-CoA [peroxisome]
   Evidence: PMID 12543708 Closed in the default model.

1459. MAR01759
   3,7,24THCA-CoA [cytosol] → 3,7,24THCA-CoA [peroxisome]
   Evidence: PMID 12543708

1460. MAR01764
   27-hydroxycholesterol [cytosol] → 27-hydroxycholesterol [mitochondria] Closed in the default model.

1461. MAR01772
   5beta-cholestane-3alpha,7alpha,12alpha,26-tetrol [cytosol] → 5beta-cholestane-3alpha,7alpha,12alpha,26-tetrol [mitochondria]
   Evidence: PMID 12543708 Closed in the default model.

1462. MAR01774
   5beta-cholestane-3alpha,7alpha,26-triol [cytosol] → 5beta-cholestane-3alpha,7alpha,26-triol [mitochondria]
   Evidence: PMID 12543708 Closed in the default model.

1463. MAR01854
   chenodiol [cytosol] → chenodiol [endoplasmic reticulum]
   Evidence: PMID 15975683 Closed in the default model.

1464. MAR01857
   2 ATP [peroxisome] + 2 H2O [peroxisome] + taurocholate [peroxisome] → 2 ADP [peroxisome] + 2 H+ [peroxisome] + 2 Pi [peroxisome] + taurocholate [extracellular]
   Evidence: PMID 12663868, 14716480, 15209530, 15297262, 1599411, 17416343, 9068608

1465. MAR01855
   Na+ [extracellular] + taurocholate [extracellular] → Na+ [cytosol] + taurocholate [cytosol]
   Genes: SLC10A1
   Evidence: PMID 6469982 Closed in the default model.

1466. Bile Acid Intracellular Transport, EC 6.2.1.5
   taurocholate [extracellular] → taurocholate [cytosol] Closed in the default model.

1467. Bile Acid Transport by ABCa8
   ATP [cytosol] + H2O [cytosol] + taurocholate [extracellular] → ADP [cytosol] + H+ [cytosol] + Pi [cytosol] + taurocholate [cytosol]
   Genes: ABCA8 Closed in the default model.

1468. MAR01861
   2 ATP [peroxisome] + 2 H2O [peroxisome] + taurochenodeoxycholate [peroxisome] → 2 ADP [peroxisome] + 2 H+ [peroxisome] + 2 Pi [peroxisome] + taurochenodeoxycholate [extracellular]
   Evidence: PMID 15297262, 17416343

1469. Bile Acid Intracellular Transport, EC 4.2.1.17
   taurochenodeoxycholate [extracellular] → taurochenodeoxycholate [cytosol] Closed in the default model.

1470. MAR04271, EC 1.6.1.1, 1.6.1.2
   NADH [mitochondria] + NADP+ [mitochondria] + H+ [inner mitochondria] → H+ [mitochondria] + NAD+ [mitochondria] + NADPH [mitochondria]
   Genes: NNT
   Evidence: PMID 10216162, 12223207 Closed in the default model.

1471. MAR00004
   1-acylglycerol-chylomicron pool [extracellular] → 1-acylglycerol-chylomicron pool [cytosol] Closed in the default model.

1472. MAR00015
   NEFA blood pool in → 0.0048 (10Z)-heptadecenoic acid + 0.0016 (11Z,14Z)-eicosadienoic acid + 0.0016 (11Z,14Z,17Z)-eicosatrienoic acid + 0.0001 (13Z)-eicosenoic acid + 0.0001 (13Z)-octadecenoic acid + 0.0001 (13Z,16Z)-docosadienoic acid + 0.0001 (4Z,7Z,10Z,13Z,16Z)-DPA + 0.0001 (6Z,9Z)-octadecadienoic acid + 0.0001 (6Z,9Z,12Z,15Z,18Z)-TPA + 0.0001 (6Z,9Z,12Z,15Z,18Z,21Z)-THA + 0.0001 (7Z)-octadecenoic acid + 0.0001 (7Z)-tetradecenoic acid + 0.0001 (9E)-tetradecenoic acid + 0.0001 (9Z,12Z,15Z,18Z)-TTA + 0.0001 (9Z,12Z,15Z,18Z,21Z)-TPA + 0.0001 10,13,16,19-docosatetraenoic acid + 0.0001 10,13,16-docosatriynoic acid + 0.0001 12,15,18,21-tetracosatetraenoic acid + 0.0001 13,16,19-docosatrienoic acid + 0.0001 7-palmitoleic acid + 0.0001 8,11-eicosadienoic acid + 0.0001 9-eicosenoic acid + 0.0001 9-heptadecylenic acid + 0.0017 adrenic acid + 0.0137 arachidonate + 0.0007 behenic acid + 0.0005 cerotic acid + 0.0001 cis-cetoleic acid + 0.0002 cis-erucic acid + 0.0001 cis-gondoic acid + 0.0001 cis-vaccenic acid + 0.0046 DHA + 0.0025 dihomo-gamma-linolenate + 0.0019 DPA + 0.0011 eicosanoate + 0.0001 elaidate + 0.002 EPA + 0.0048 gamma-linolenate + 0.0001 henicosanoic acid + 0.0034 lauric acid + 0.0012 lignocerate + 0.071 linoleate + 0.0005 linolenate + 0.0056 margaric acid + 0.0005 mead acid + 0.0283 myristic acid + 0.0003 nervonic acid + 0.0001 nonadecylic acid + 0.3746 oleate + 0.0001 omega-3-arachidonic acid + 0.2949 palmitate + 0.0686 palmitolate + 0.003 pentadecylic acid + 0.0001 physeteric acid + 0.1031 stearate + 0.0001 stearidonic acid + 0.0002 tricosanoic acid + 0.0001 tridecylic acid + 0.0001 ximenic acid  (extracellular) Closed in the default model.

1473. MAR00240
   (10Z)-heptadecenoic acid [extracellular] → (10Z)-heptadecenoic acid [cytosol]
   Genes: SLC27A6 or FABP3 or SLC27A1 or CD36 or SLC27A3 or FABP2 or FABP1 or FABP7 or FABP5 or SLC27A4 or FABP6 or FABP4 or FABP12 or FABP9 Closed in the default model.

1474. MAR00243
   (10Z)-heptadecenoic acid [cytosol] + ATP [cytosol] + H2O [cytosol] → (10Z)-heptadecenoic acid [extracellular] + ADP [cytosol] + H+ [cytosol] + Pi [cytosol]
   Genes: ABCA1

1475. MAR00428
   (11Z,14Z)-eicosadienoic acid [extracellular] → (11Z,14Z)-eicosadienoic acid [cytosol]
   Genes: SLC27A6 or FABP3 or SLC27A1 or CD36 or SLC27A3 or FABP2 or FABP1 or FABP7 or FABP5 or SLC27A4 or FABP6 or FABP4 or FABP12 or FABP9

1476. MAR00431
   (11Z,14Z)-eicosadienoic acid [cytosol] + ATP [cytosol] + H2O [cytosol] → (11Z,14Z)-eicosadienoic acid [extracellular] + ADP [cytosol] + H+ [cytosol] + Pi [cytosol]
   Genes: ABCA1 Closed in the default model.

1477. MAR00380
   (11Z,14Z,17Z)-eicosatrienoic acid [extracellular] → (11Z,14Z,17Z)-eicosatrienoic acid [cytosol]
   Genes: SLC27A6 or FABP3 or SLC27A1 or CD36 or SLC27A3 or FABP2 or FABP1 or FABP7 or FABP5 or SLC27A4 or FABP6 or FABP4 or FABP12 or FABP9

1478. MAR00383
   (11Z,14Z,17Z)-eicosatrienoic acid [cytosol] + ATP [cytosol] + H2O [cytosol] → (11Z,14Z,17Z)-eicosatrienoic acid [extracellular] + ADP [cytosol] + H+ [cytosol] + Pi [cytosol]
   Genes: ABCA1 Closed in the default model.

1479. MAR00288
   (13Z)-eicosenoic acid [extracellular] → (13Z)-eicosenoic acid [cytosol]
   Genes: SLC27A6 or FABP3 or SLC27A1 or CD36 or SLC27A3 or FABP2 or FABP1 or FABP7 or FABP5 or SLC27A4 or FABP6 or FABP4 or FABP12 or FABP9

1480. MAR00291
   (13Z)-eicosenoic acid [cytosol] + ATP [cytosol] + H2O [cytosol] → (13Z)-eicosenoic acid [extracellular] + ADP [cytosol] + H+ [cytosol] + Pi [cytosol]
   Genes: ABCA1 Closed in the default model.

1481. MAR00254
   (13Z)-octadecenoic acid [extracellular] → (13Z)-octadecenoic acid [cytosol]
   Genes: SLC27A6 or FABP3 or SLC27A1 or CD36 or SLC27A3 or FABP2 or FABP1 or FABP7 or FABP5 or SLC27A4 or FABP6 or FABP4 or FABP12 or FABP9 Closed in the default model.

1482. MAR00257
   (13Z)-octadecenoic acid [cytosol] + ATP [cytosol] + H2O [cytosol] → (13Z)-octadecenoic acid [extracellular] + ADP [cytosol] + H+ [cytosol] + Pi [cytosol]
   Genes: ABCA1 Closed in the default model.

1483. MAR00432
   (13Z,16Z)-docosadienoic acid [extracellular] → (13Z,16Z)-docosadienoic acid [cytosol]
   Genes: SLC27A6 or FABP3 or SLC27A1 or CD36 or SLC27A3 or FABP2 or FABP1 or FABP7 or FABP5 or SLC27A4 or FABP6 or FABP4 or FABP12 or FABP9

1484. MAR00435
   (13Z,16Z)-docosadienoic acid [cytosol] + ATP [cytosol] + H2O [cytosol] → (13Z,16Z)-docosadienoic acid [extracellular] + ADP [cytosol] + H+ [cytosol] + Pi [cytosol]
   Genes: ABCA1 Closed in the default model.

1485. MAR00424
   (4Z,7Z,10Z,13Z,16Z)-DPA [extracellular] → (4Z,7Z,10Z,13Z,16Z)-DPA [cytosol]
   Genes: SLC27A6 or FABP3 or SLC27A1 or CD36 or SLC27A3 or FABP2 or FABP1 or FABP7 or FABP5 or SLC27A4 or FABP6 or FABP4 or FABP12 or FABP9 Closed in the default model.

1486. MAR00427
   (4Z,7Z,10Z,13Z,16Z)-DPA [cytosol] + ATP [cytosol] + H2O [cytosol] → (4Z,7Z,10Z,13Z,16Z)-DPA [extracellular] + ADP [cytosol] + H+ [cytosol] + Pi [cytosol]
   Genes: ABCA1 Closed in the default model.

1487. MAR00274
   (6Z,9Z)-octadecadienoic acid [extracellular] → (6Z,9Z)-octadecadienoic acid [cytosol]
   Genes: SLC27A6 or FABP3 or SLC27A1 or CD36 or SLC27A3 or FABP2 or FABP1 or FABP7 or FABP5 or SLC27A4 or FABP6 or FABP4 or FABP12 or FABP9 Closed in the default model.

1488. MAR00277
   (6Z,9Z)-octadecadienoic acid [cytosol] + ATP [cytosol] + H2O [cytosol] → (6Z,9Z)-octadecadienoic acid [extracellular] + ADP [cytosol] + H+ [cytosol] + Pi [cytosol]
   Genes: ABCA1 Closed in the default model.

1489. MAR00420
   (6Z,9Z,12Z,15Z,18Z)-TPA [extracellular] → (6Z,9Z,12Z,15Z,18Z)-TPA [cytosol]
   Genes: SLC27A6 or FABP3 or SLC27A1 or CD36 or SLC27A3 or FABP2 or FABP1 or FABP7 or FABP5 or SLC27A4 or FABP6 or FABP4 or FABP12 or FABP9 Closed in the default model.

1490. MAR00423
   (6Z,9Z,12Z,15Z,18Z)-TPA [cytosol] + ATP [cytosol] + H2O [cytosol] → (6Z,9Z,12Z,15Z,18Z)-TPA [extracellular] + ADP [cytosol] + H+ [cytosol] + Pi [cytosol]
   Genes: ABCA1 Closed in the default model.

1491. MAR00372
   (6Z,9Z,12Z,15Z,18Z,21Z)-THA [extracellular] → (6Z,9Z,12Z,15Z,18Z,21Z)-THA [cytosol]
   Genes: SLC27A6 or FABP3 or SLC27A1 or CD36 or SLC27A3 or FABP2 or FABP1 or FABP7 or FABP5 or SLC27A4 or FABP6 or FABP4 or FABP12 or FABP9 Closed in the default model.

1492. MAR00375
   (6Z,9Z,12Z,15Z,18Z,21Z)-THA [cytosol] + ATP [cytosol] + H2O [cytosol] → (6Z,9Z,12Z,15Z,18Z,21Z)-THA [extracellular] + ADP [cytosol] + H+ [cytosol] + Pi [cytosol]
   Genes: ABCA1 Closed in the default model.

1493. MAR00270
   (7Z)-octadecenoic acid [extracellular] → (7Z)-octadecenoic acid [cytosol]
   Genes: SLC27A6 or FABP3 or SLC27A1 or CD36 or SLC27A3 or FABP2 or FABP1 or FABP7 or FABP5 or SLC27A4 or FABP6 or FABP4 or FABP12 or FABP9 Closed in the default model.

1494. MAR00273
   (7Z)-octadecenoic acid [cytosol] + ATP [cytosol] + H2O [cytosol] → (7Z)-octadecenoic acid [extracellular] + ADP [cytosol] + H+ [cytosol] + Pi [cytosol]
   Genes: ABCA1 Closed in the default model.

1495. MAR00203
   (7Z)-tetradecenoic acid [extracellular] → (7Z)-tetradecenoic acid [cytosol]
   Genes: SLC27A6 or FABP3 or SLC27A1 or CD36 or SLC27A3 or FABP2 or FABP1 or FABP7 or FABP5 or SLC27A4 or FABP6 or FABP4 or FABP12 or FABP9 Closed in the default model.

1496. MAR00207
   (7Z)-tetradecenoic acid [cytosol] + ATP [cytosol] + H2O [cytosol] → (7Z)-tetradecenoic acid [extracellular] + ADP [cytosol] + H+ [cytosol] + Pi [cytosol]
   Genes: ABCA1 Closed in the default model.

1497. MAR00199
   (9E)-tetradecenoic acid [extracellular] → (9E)-tetradecenoic acid [cytosol]
   Genes: SLC27A6 or FABP3 or SLC27A1 or CD36 or SLC27A3 or FABP2 or FABP1 or FABP7 or FABP5 or SLC27A4 or FABP6 or FABP4 or FABP12 or FABP9 Closed in the default model.

1498. MAR00202
   (9E)-tetradecenoic acid [cytosol] + ATP [cytosol] + H2O [cytosol] → (9E)-tetradecenoic acid [extracellular] + ADP [cytosol] + H+ [cytosol] + Pi [cytosol]
   Genes: ABCA1 Closed in the default model.

1499. MAR00416
   (9Z,12Z,15Z,18Z)-TTA [extracellular] → (9Z,12Z,15Z,18Z)-TTA [cytosol]
   Genes: SLC27A6 or FABP3 or SLC27A1 or CD36 or SLC27A3 or FABP2 or FABP1 or FABP7 or FABP5 or SLC27A4 or FABP6 or FABP4 or FABP12 or FABP9

1500. MAR00419
   (9Z,12Z,15Z,18Z)-TTA [cytosol] + ATP [cytosol] + H2O [cytosol] → (9Z,12Z,15Z,18Z)-TTA [extracellular] + ADP [cytosol] + H+ [cytosol] + Pi [cytosol]
   Genes: ABCA1 Closed in the default model.

1501. MAR00368
   (9Z,12Z,15Z,18Z,21Z)-TPA [extracellular] → (9Z,12Z,15Z,18Z,21Z)-TPA [cytosol]
   Genes: SLC27A6 or FABP3 or SLC27A1 or CD36 or SLC27A3 or FABP2 or FABP1 or FABP7 or FABP5 or SLC27A4 or FABP6 or FABP4 or FABP12 or FABP9

1502. MAR00371
   (9Z,12Z,15Z,18Z,21Z)-TPA [cytosol] + ATP [cytosol] + H2O [cytosol] → (9Z,12Z,15Z,18Z,21Z)-TPA [extracellular] + ADP [cytosol] + H+ [cytosol] + Pi [cytosol]
   Genes: ABCA1 Closed in the default model.

1503. MAR00388
   10,13,16,19-docosatetraenoic acid [extracellular] → 10,13,16,19-docosatetraenoic acid [cytosol]
   Genes: SLC27A6 or FABP3 or SLC27A1 or CD36 or SLC27A3 or FABP2 or FABP1 or FABP7 or FABP5 or SLC27A4 or FABP6 or FABP4 or FABP12 or FABP9

1504. MAR00391
   10,13,16,19-docosatetraenoic acid [cytosol] + ATP [cytosol] + H2O [cytosol] → 10,13,16,19-docosatetraenoic acid [extracellular] + ADP [cytosol] + H+ [cytosol] + Pi [cytosol]
   Genes: ABCA1 Closed in the default model.

1505. MAR00436
   10,13,16-docosatriynoic acid [extracellular] → 10,13,16-docosatriynoic acid [cytosol]
   Genes: SLC27A6 or FABP3 or SLC27A1 or CD36 or SLC27A3 or FABP2 or FABP1 or FABP7 or FABP5 or SLC27A4 or FABP6 or FABP4 or FABP12 or FABP9

1506. MAR00439
   10,13,16-docosatriynoic acid [cytosol] + ATP [cytosol] + H2O [cytosol] → 10,13,16-docosatriynoic acid [extracellular] + ADP [cytosol] + H+ [cytosol] + Pi [cytosol]
   Genes: ABCA1 Closed in the default model.

1507. MAR00392
   12,15,18,21-tetracosatetraenoic acid [extracellular] → 12,15,18,21-tetracosatetraenoic acid [cytosol]
   Genes: SLC27A6 or FABP3 or SLC27A1 or CD36 or SLC27A3 or FABP2 or FABP1 or FABP7 or FABP5 or SLC27A4 or FABP6 or FABP4 or FABP12 or FABP9

1508. MAR00395
   12,15,18,21-tetracosatetraenoic acid [cytosol] + ATP [cytosol] + H2O [cytosol] → 12,15,18,21-tetracosatetraenoic acid [extracellular] + ADP [cytosol] + H+ [cytosol] + Pi [cytosol]
   Genes: ABCA1 Closed in the default model.

1509. MAR00384
   13,16,19-docosatrienoic acid [extracellular] → 13,16,19-docosatrienoic acid [cytosol]
   Genes: SLC27A6 or FABP3 or SLC27A1 or CD36 or SLC27A3 or FABP2 or FABP1 or FABP7 or FABP5 or SLC27A4 or FABP6 or FABP4 or FABP12 or FABP9

1510. MAR00387
   13,16,19-docosatrienoic acid [cytosol] + ATP [cytosol] + H2O [cytosol] → 13,16,19-docosatrienoic acid [extracellular] + ADP [cytosol] + H+ [cytosol] + Pi [cytosol]
   Genes: ABCA1 Closed in the default model.

1511. MAR00232
   7-palmitoleic acid [extracellular] → 7-palmitoleic acid [cytosol]
   Genes: SLC27A6 or FABP3 or SLC27A1 or CD36 or SLC27A3 or FABP2 or FABP1 or FABP7 or FABP5 or SLC27A4 or FABP6 or FABP4 or FABP12 or FABP9 Closed in the default model.

1512. MAR00235
   7-palmitoleic acid [cytosol] + ATP [cytosol] + H2O [cytosol] → 7-palmitoleic acid [extracellular] + ADP [cytosol] + H+ [cytosol] + Pi [cytosol]
   Genes: ABCA1 Closed in the default model.

1513. MAR00300
   8,11-eicosadienoic acid [extracellular] → 8,11-eicosadienoic acid [cytosol]
   Genes: SLC27A6 or FABP3 or SLC27A1 or CD36 or SLC27A3 or FABP2 or FABP1 or FABP7 or FABP5 or SLC27A4 or FABP6 or FABP4 or FABP12 or FABP9

1514. MAR00303
   8,11-eicosadienoic acid [cytosol] + ATP [cytosol] + H2O [cytosol] → 8,11-eicosadienoic acid [extracellular] + ADP [cytosol] + H+ [cytosol] + Pi [cytosol]
   Genes: ABCA1 Closed in the default model.

1515. MAR00296
   9-eicosenoic acid [extracellular] → 9-eicosenoic acid [cytosol]
   Genes: SLC27A6 or FABP3 or SLC27A1 or CD36 or SLC27A3 or FABP2 or FABP1 or FABP7 or FABP5 or SLC27A4 or FABP6 or FABP4 or FABP12 or FABP9

1516. MAR00299
   9-eicosenoic acid [cytosol] + ATP [cytosol] + H2O [cytosol] → 9-eicosenoic acid [extracellular] + ADP [cytosol] + H+ [cytosol] + Pi [cytosol]
   Genes: ABCA1 Closed in the default model.

1517. MAR00244
   9-heptadecylenic acid [extracellular] → 9-heptadecylenic acid [cytosol]
   Genes: SLC27A6 or FABP3 or SLC27A1 or CD36 or SLC27A3 or FABP2 or FABP1 or FABP7 or FABP5 or SLC27A4 or FABP6 or FABP4 or FABP12 or FABP9 Closed in the default model.

1518. MAR00247
   9-heptadecylenic acid [cytosol] + ATP [cytosol] + H2O [cytosol] → 9-heptadecylenic acid [extracellular] + ADP [cytosol] + H+ [cytosol] + Pi [cytosol]
   Genes: ABCA1 Closed in the default model.

1519. MAR00412
   adrenic acid [extracellular] → adrenic acid [cytosol]
   Genes: SLC27A6 or FABP3 or SLC27A1 or CD36 or SLC27A3 or FABP2 or FABP1 or FABP7 or FABP5 or SLC27A4 or FABP6 or FABP4 or FABP12 or FABP9

1520. MAR00415
   adrenic acid [cytosol] + ATP [cytosol] + H2O [cytosol] → ADP [cytosol] + adrenic acid [extracellular] + H+ [cytosol] + Pi [cytosol]
   Genes: ABCA1 Closed in the default model.

Subsystem: Transport reactions